AGORA2 Escherichia coli DEC7C: Butanoate metabolism
Organism: Escherichia coli DEC7C
9 reactions and 10 genes.

reaction | equation | compartment | EC | gene rule | PMID
(S)-3-Hydroxybutanoyl-coa[c] 3-epimerase | (S)-3-hydroxybutanoyl-CoA(4-) ⇌ (R)-3-hydroxybutanoyl-CoA(4-) | cytosol | 5.1.2.3 | (ECDEC7C_RS03595 or ECDEC7C_RS11465) or (ECDEC7C_RS11465 or ECDEC7C_RS03595) | -
Acetyl-CoA:acetoacetyl-CoA transferase, reversible | Acetoacetyl-CoA + Acetate ⇌ Acetoacetate + Acetyl-CoA | cytosol | 2.8.3.8 | (ECDEC7C_RS12035 or ECDEC7C_RS14930) and (ECDEC7C_RS14930 or ECDEC7C_RS12030) | -
(R)-3-Hydroxybutanoate:NAD+ oxidoreductase | (R)-3-hydroxybutyrate + NAD+ ⇌ Acetoacetate + H+ + NADH | cytosol | 1.1.1.30 | ECDEC7C_RS09575 | -
Acetyl-CoA:butyrate-CoA transferase, reversible | Acetate + Butanoyl-CoA ⇌ Acetyl-CoA + Butyrate | cytosol | 2.8.3.8 | (ECDEC7C_RS12035 or ECDEC7C_RS14930) and (ECDEC7C_RS12030 or ECDEC7C_RS14930) | -
glutaryl-CoA dehydrogenase | FAD + glutaryl-CoA(5-) + H+ → crotonoyl-CoA(4-) + CO2 + FADH2 | cytosol | 1.3.8.6 | - | -
acyl-CoA dehydrogenase (butanoyl-CoA) | crotonoyl-CoA(4-) + H+ + NADH ⇌ Butanoyl-CoA + NAD+ | cytosol | 1.3.8.1 | ECDEC7C_RS22340 | -
malate decarboxylating oxidoreductase (decarboxylating) | D-Malate + NAD+ → CO2 + NADH + Pyruvate | cytosol | 1.1.1.83 | ECDEC7C_RS14400 and ECDEC7C_RS14400 | -
succinate-semialdehyde dehydrogenase (NAD), reversible | H2O + NAD+ + Succinic semialdehyde ⇌ 2 H+ + NADH + Succinate | cytosol | 1.2.1.16, 1.2.1.24 | ECDEC7C_RS16250 | -
succinate-semialdehyde dehydrogenase (NADP), reversible | H2O + NADP+ + Succinic semialdehyde ⇌ 2 H+ + NADPH + Succinate | cytosol | 1.2.1.16 | ECDEC7C_RS09955 | -

Genes: ECDEC7C_RS03595, ECDEC7C_RS11465, ECDEC7C_RS12035, ECDEC7C_RS14930, ECDEC7C_RS12030, ECDEC7C_RS22340, ECDEC7C_RS09575, ECDEC7C_RS14400, ECDEC7C_RS16250, ECDEC7C_RS09955